MetaCyc:L-citrulline degradation in an organism or community that the file does not name
Subsystem of Model Exported from COBRA Toolbox (emilpaulitz/PCM), a genome-scale metabolic model of an organism or community that the file does not name. It holds 6 reactions and 3 genes.

1. ATP:carbamate phosphotransferase (R01395_EXP_1), EC 6.3.5.5
   Adenosine 5-triphosphate + Carbamate => Adenosine 5-diphosphate + H+, proton + Carbamoyl phosphate  (chloroplast)
   Genes: ATBur_0_1G36520

2. ATP:carbamate phosphotransferase (reversible) (R01395_REV_EXP_1), EC 6.3.5.5
   Adenosine 5-diphosphate + H+, proton + Carbamoyl phosphate => Adenosine 5-triphosphate + Carbamate  (chloroplast)
   Genes: ATBur_0_1G36520

3. ATP:carbamate phosphotransferase (R01395_EXP_2), EC 6.3.5.5
   Adenosine 5-triphosphate + Carbamate => Adenosine 5-diphosphate + H+, proton + Carbamoyl phosphate  (chloroplast)
   Genes: ATBur_0_3G36790

4. ATP:carbamate phosphotransferase (reversible) (R01395_REV_EXP_2), EC 6.3.5.5
   Adenosine 5-diphosphate + H+, proton + Carbamoyl phosphate => Adenosine 5-triphosphate + Carbamate  (chloroplast)
   Genes: ATBur_0_3G36790

5. Carbamoyl-phosphate:L-ornithine carbamoyltransferase (R01398), EC 2.1.3.3
   L-Ornithine + Carbamoyl phosphate => Orthophosphate + L-Citrulline  (chloroplast)
   Genes: ATBur_0_1G67400

6. Carbamoyl-phosphate:L-ornithine carbamoyltransferase (reversible) (R01398_REV), EC 2.1.3.3
   Orthophosphate + L-Citrulline => L-Ornithine + Carbamoyl phosphate  (chloroplast)
   Genes: ATBur_0_1G67400